One subsystem of Pseudomonas putida KT2440 (brsynth/rptools), a genome-scale metabolic model of Pseudomonas putida KT2440: 8 reactions and 7 genes.

- L-valine + 2-oxoglutarate ⇌ 3-methyl-2-oxobutanoate + L-glutamate in the cytoplasm. R16FBD0E6 (EC 2.6.1.42, 2.6.1.6), encoded by Q88H54_PSEPK.
- H2O + acetyl-CoA + 3-methyl-2-oxobutanoate → H(+) + CoA + (2S)-2-isopropylmalate in the cytoplasm. RA6731F75 (EC 2.3.3.13), encoded by LEU1_PSEPK.
- 2-isopropylmaleate + H2O ⇌ (2S)-2-isopropylmalate in the cytoplasm. RE4B00DB4 (EC 4.2.1.33), encoded by LEUC_PSEPK and LEUD_PSEPK.
- L-leucine + 2-oxoglutarate ⇌ 4-methyl-2-oxopentanoate + L-glutamate in the cytoplasm. R39997F27 (EC 2.6.1.42, 2.6.1.6, 2.6.1.67), encoded by Q88H54_PSEPK.
- 2-oxoglutarate + L-isoleucine ⇌ (S)-3-methyl-2-oxopentanoate + L-glutamate in the cytoplasm. R910B980C (EC 2.6.1.42), encoded by Q88H54_PSEPK.
- L-threonine → NH4(+) + 2-oxobutanoate in the cytoplasm. R32A68C5A (EC 4.3.1.19), encoded by Q88CN1_PSEPK or Q88HB4_PSEPK.
- H(+) + NADH + (2S)-2-isopropyl-3-oxosuccinate ⇌ NAD(+) + (2R,3S)-3-isopropylmalate in the cytoplasm. R632A298A (EC 1.1.1.85), encoded by LEU3_PSEPK.
- 2-isopropylmaleate + H2O ⇌ (2R,3S)-3-isopropylmalate in the cytoplasm. RCB2E3D7A (EC 4.2.1.33), encoded by LEUC_PSEPK and LEUD_PSEPK.

Genes: Q88H54_PSEPK, Q88CN1_PSEPK, Q88HB4_PSEPK, LEU3_PSEPK, LEU1_PSEPK, LEUC_PSEPK, LEUD_PSEPK

Subsystem: seed:Branched-Chain Amino Acid Biosynthesis/Oxoisovalerate to Valine